Glyoxylate and dicarboxylate metabolism in Lachnospiraceae bacterium XBD2001
Subsystem of 1520820.0 (lanl/friendlyNets), a genome-scale metabolic model of Lachnospiraceae bacterium XBD2001. It holds 3 reactions and 6 genes.
The model file names no subsystems; reactions are grouped by the subsystem or pathway that their identifiers have in BiGG, VMH, KEGG or MetaCyc, so a group may be only a fragment of its pathway.

reaction | equation | compartment | EC | gene rule | PMID
(3R)-3-Hydroxybutanoyl-CoA hydro-lyase | (R)-3-Hydroxybutanoyl-CoA <=> Crotonyl-CoA + H2O | cytosol | 4.2.1.55 | SFT62211.1 or SFT33502.1 | -
(R,R)-tartrate hydro-lyase (oxaloacetate-forming) | Tartrate => H2O + Oxaloacetate | cytosol | 4.2.1.32 | SFT52998.1 or SFT53012.1 | -
2-Phosphoglycolate phosphohydrolase | 2-Phosphoglycolate + H2O => Glycolate + Phosphate | cytosol | 3.1.3.18 | SFT48486.1 or SFT58780.1 | -